SRR9206191.asm1 (Gibbons-Lab/2021_microbiome_course_data): Terpenoid backbone biosynthesis
Organism: an organism or community that the file does not name
3 reactions and 3 genes.
The model file names no subsystems; reactions are grouped by the subsystem or pathway that their identifiers have in BiGG, VMH, KEGG or MetaCyc, so a group may be only a fragment of its pathway.

1. Geranylgeranyltranstransferase (GGTT), EC 2.5.1.81
   Geranylgeranyl diphosphate + Isopentenyl diphosphate → All trans Pentaprenyl diphosphate + Diphosphate  (cytosol)
   Genes: k141_32_76 or k141_45_6

2. Trans pentaprenyltranstransferase (PPTT), EC 2.5.1.-
   Isopentenyl diphosphate + All trans Pentaprenyl diphosphate → All trans Hexaprenyl diphosphate + Diphosphate  (cytosol)
   Genes: k141_45_6

3. 2C-methyl-D-erythritol 2,4 cyclodiphosphate dehydratase (MECDPDH_syn)
   2-C-methyl-D-erythritol 2,4-cyclodiphosphate + Nicotinamide adenine dinucleotide phosphate - reduced → 1-hydroxy-2-methyl-2-(E)-butenyl 4-diphosphate + H2O + Nicotinamide adenine dinucleotide phosphate  (cytosol)
   Genes: k141_19_2

Genes: k141_32_76, k141_45_6, k141_19_2